Entner-Doudoroff pathway II (non-phosphorylative) in Diaphorobacter nitroreducens
Subsystem of Diaphorobacter-nitroreducens (paromita98/RECONSTRUCTION-OF-GENOME-SCALE-METABOLIC-MODEL), a genome-scale metabolic model of Diaphorobacter nitroreducens. It holds 20 reactions and 5 genes.

- H2O + Gluconolactone => H+ + GLCN in the cytosol. D-Glucono-1,5-lactone lactonohydrolase (EC 3.1.1.17), no gene assigned.
- GLCN => H2O + 2-keto-3-deoxygluconate in the cytosol. D-gluconate hydro-lyase (2-dehydro-3-deoxy-D-gluconate-forming) (EC 4.2.1.140, 4.2.1.39), encoded by NZ_CP016278_1_2152162_2150309 or NZ_CP016278_1_2152458_2154098.
- H2O + L-Arabinono-1,5-lactone => H+ + L-Arabinonate in the cytosol. L-Arabinono-1,5-lactone lactonohydrolase (EC 3.1.1.17), no gene assigned.
- H2O + L-Gulonolactone <=> H+ + Gulonate in the cytosol. L-Gulono-1,4-lactone lactonohydrolase (EC 3.1.1.17), no gene assigned.
- H2O + 2-Oxepanone => H+ + 6-Hydroxyhexanoate in the cytosol. epsilon-Caprolactone lactonohydrolase (EC 3.1.1.17), no gene assigned.
- 3-Phospho-D-erythronate <=> H2O + Phosphoenol-4-deoxy-3-tetrulosonate in the cytosol. 3-Phospho-D-erythronate hydro-lyase (EC 4.2.1.11), encoded by NZ_CP016278_1_2245421_2246704.
- H2O + Dehydroascorbate => 2,3-Dioxo-L-gulonate in the cytosol. L-Dehydroascorbate lactonohydrolase (EC 3.1.1.17), no gene assigned.
- ATP + Glycerate => H+ + ADP + 2-Phospho-D-glycerate in the cytosol. ATP:(R)-glycerate 2-phosphotransferase (EC 2.7.1.165), encoded by NZ_CP016278_1_2099935_2098640.
- 2-Phospho-D-glycerate <=> H2O + Phosphoenolpyruvate in the cytosol. 2-phospho-D-glycerate hydro-lyase (phosphoenolpyruvate-forming) (EC 4.2.1.11), encoded by NZ_CP016278_1_2245421_2246704.
- H+ + ADP + Phosphoenolpyruvate => Pyruvate + ATP in the cytosol. ATP:pyruvate 2-O-phosphotransferase (EC 2.7.1.40), encoded by NZ_CP016278_1_3499967_3501376.
- H+ + CO2 + Acetyl-CoA + 2 Reducedferredoxin <=> Pyruvate + CoA + 2 Oxidizedferredoxin in the cytosol. pyruvate ferredoxin oxidoreductase (EC 1.2.7.1, 1.2.7.2), no gene assigned.
- 2 H+ + Pyruvate + CoA + FMN => CO2 + Acetyl-CoA + FMNH2 in the cytosol. PDH2 (EC 1.2.7.1, 1.2.7.2), no gene assigned.
- CoA + 2-Oxobutyrate + 2 Oxidizedferredoxin => H+ + CO2 + Propionyl-CoA + 2 Reducedferredoxin in the cytosol. 2-oxobutanoate:ferredoxin 2-oxidoreductase (CoA-propionylating) (EC 1.2.7.1, 1.2.7.2), no gene assigned.
- H+ + Phosphoenolpyruvate + GDP => Pyruvate + GTP in the cytosol. GTP:pyruvate 2-O-phosphotransferase (EC 2.7.1.40), encoded by NZ_CP016278_1_3499967_3501376.
- H+ + Phosphoenolpyruvate + CDP => Pyruvate + CTP in the cytosol. CTP:pyruvate 2-O-phosphotransferase (EC 2.7.1.40), encoded by NZ_CP016278_1_3499967_3501376.
- H+ + UDP + Phosphoenolpyruvate => Pyruvate + UTP in the cytosol. UTP:pyruvate 2-O-phosphotransferase (EC 2.7.1.40), encoded by NZ_CP016278_1_3499967_3501376.
- H+ + Phosphoenolpyruvate + IDP => Pyruvate + ITP in the cytosol. ITP:pyruvate 2-O-phosphotransferase (EC 2.7.1.40), encoded by NZ_CP016278_1_3499967_3501376.
- H+ + Phosphoenolpyruvate + dADP => Pyruvate + dATP in the cytosol. dATP:pyruvate 2-O-phosphotransferase (EC 2.7.1.40), encoded by NZ_CP016278_1_3499967_3501376.
- H+ + Phosphoenolpyruvate + dGDP => Pyruvate + dGTP in the cytosol. dGTP:pyruvate 2-O-phosphotransferase (EC 2.7.1.40), encoded by NZ_CP016278_1_3499967_3501376.
- H+ + Phosphoenolpyruvate + NDP => Pyruvate + NTP in the cytosol. NTP:pyruvate O2-phosphotransferase (EC 2.7.1.40), encoded by NZ_CP016278_1_3499967_3501376.